SRR9220403.asm1 (Gibbons-Lab/2021_microbiome_course_data): Fatty acid activation
Organism: an organism or community that the file does not name
7 reactions and 6 genes.
The model file names no subsystems; reactions are grouped by the subsystem or pathway that their identifiers have in BiGG, VMH, KEGG or MetaCyc, so a group may be only a fragment of its pathway.

1. Fatty acid  CoA ligase  hexadecanoate, EC 6.2.1.3
   ATP + CoA + Hexadecanoate (n-C16:0) -> AMP + Palmitoyl-CoA (n-C16:0CoA) + Diphosphate  (cytosol)
   Genes: k141_103_113 or k141_103_7 or k141_435_18 or k141_587_22 or k141_672_13

2. Fatty acid  CoA ligase  hexadecenoate
   ATP + CoA + Hexadecenoate (n-C16:1) -> AMP + Hexadecenoyl-CoA (n-C16:1CoA) + Diphosphate  (cytosol)
   Genes: k141_103_113 or k141_103_7 or k141_435_18 or k141_587_22 or k141_672_13

3. Fatty acid  CoA ligase  octadecanoate, EC 6.2.1.3
   ATP + CoA + Octadecanoate (n-C18:0) -> AMP + Diphosphate + Stearoyl-CoA (n-C18:0CoA)  (cytosol)
   Genes: k141_103_113 or k141_435_18 or k141_587_22 or k141_672_13

4. Fatty acid  CoA ligase  octadecenoate
   ATP + CoA + Octadecenoate (n-C18:1) -> AMP + Octadecenoyl-CoA (n-C18:1CoA) + Diphosphate  (cytosol)
   Genes: k141_103_113 or k141_103_7 or k141_435_18 or k141_587_22 or k141_672_13 or k141_731_9

5. Fatty-acid--CoA ligase
   ATP + CoA + Vaccenic acid -> AMP + Diphosphate + Vaccenyl coenzyme A  (cytosol)
   Genes: k141_103_113

6. Linoleic acid:CoA ligase (AMP-forming), EC 6.2.1.3
   ATP + CoA + Linoleic acid (all cis C18:2) n-6 -> AMP + Linoleic coenzyme A + Diphosphate  (cytosol)
   Genes: k141_103_113 or k141_435_18 or k141_587_22 or k141_672_13

7. Fatty-acid--CoA ligase (octanoate), EC 6.2.1.3
   ATP + CoA + Octanoate (n-C8:0) -> AMP + Octanoyl-CoA (n-C8:0CoA) + Diphosphate  (cytosol)
   Genes: k141_103_113 or k141_435_18 or k141_587_22 or k141_672_13

Genes: k141_103_113, k141_103_7, k141_435_18, k141_587_22, k141_672_13, k141_731_9